SRR9220378.asm1 (Gibbons-Lab/2021_microbiome_course_data): Cell Envelope Biosynthesis
Organism: an organism or community that the file does not name
46 reactions and 23 genes.
The model file names no subsystems; reactions are grouped by the subsystem or pathway that their identifiers have in BiGG, VMH, KEGG or MetaCyc, so a group may be only a fragment of its pathway.

1. D-alanine-D-alanine ligase (reversible) (ALAALAr), EC 6.3.2.4
   2 D-Alanine + ATP ⇌ ADP + D-Alanyl-D-alanine + H+ + Phosphate  (cytosol)
   Genes: k141_12_289
   Rhea 11224, 11225; KEGG R01150; MetaNetX MNXR95678

2. UDP-N-acetylmuramoyl-L-alanyl-D-glutamyl-meso-2,6-diaminopimeloyl-D-alanyl-D-alanine synthetase (UGMDDS), EC 6.3.2.10
   D-Alanyl-D-alanine + ATP + UDP-N-acetylmuramoyl-L-alanyl-D-gamma-glutamyl-meso-2,6-diaminopimelate → ADP + H+ + Phosphate + UDP-N-acetylmuramoyl-L-alanyl-D-glutamyl-meso-2,6-diaminopimeloyl-D-alanyl-D-alanine  (cytosol)
   Genes: k141_11_83
   MetaNetX MNXR105094

3. Phospho-N-acetylmuramoyl-pentapeptide-transferase (meso-2,6-diaminopimelate) (PAPPT3), EC 2.7.8.13
   Undecaprenyl phosphate + UDP-N-acetylmuramoyl-L-alanyl-D-glutamyl-meso-2,6-diaminopimeloyl-D-alanyl-D-alanine → Undecaprenyl-diphospho-N-acetylmuramoyl-L-alanyl-D-glutamyl-meso-2,6-diaminopimeloyl-D-alanyl-D-alanine + UMP  (cytosol)
   Genes: k141_11_82
   MetaNetX MNXR102373

4. UDP-N-acetylglucosamine-N-acetylmuramyl-(pentapeptide)pyrophosphoryl-undecaprenol N-acetylglucosamine transferase (UAGPT3), EC 2.4.1.227
   UDP-N-acetyl-D-glucosamine + Undecaprenyl-diphospho-N-acetylmuramoyl-L-alanyl-D-glutamyl-meso-2,6-diaminopimeloyl-D-alanyl-D-alanine → H+ + Undecaprenyl-diphospho-N-acetylmuramoyl-(N-acetylglucosamine)-L-ala-D-glu-meso-2,6-diaminopimeloyl-D-ala-D-ala + UDP  (cytosol)
   Genes: k141_11_79
   Rhea 31227, 31228; KEGG R05032, R06174; MetaNetX MNXR139325

5. Fatty-acid-CoA thioesterase (decanoate) (FACOAE100), EC 3.1.2.2
   Decanoyl-CoA (n-C10:0CoA) + H2O → CoA + Decanoate (n-C10:0) + H+  (cytosol)
   Genes: k141_12_58
   MetaNetX MNXR99127

6. Fatty-acid-CoA thioesterase (octanoate) (FACOAE80)
   H2O + Octanoyl-CoA (n-C8:0CoA) → CoA + H+ + Octanoate (n-C8:0)  (cytosol)
   Genes: k141_12_58
   Rhea 30143, 30144; MetaNetX MNXR99140

7. Acyl-[acyl-carrier-protein] synthetase  (n-C8:0) (AACPS9), EC 6.2.1.
   Acyl carrier protein + ATP + Octanoate (n-C8:0) → AMP + Octanoyl-ACP (n-C8:0ACP) + Diphosphate  (cytosol)
   Genes: k141_13_4
   MetaNetX MNXR95148

8. Fatty-acyl-ACP hydrolase (FA80ACPHi), EC 3.1.2.21
   H2O + Octanoyl-ACP (n-C8:0ACP) → Acyl carrier protein + H+ + Octanoate (n-C8:0)  (cytosol)
   MetaNetX MNXR99125

9. Acyl-[acyl-carrier-protein] synthetase  (n-C14:1) (AACPS2), EC 6.2.1.20
   Acyl carrier protein + ATP + Tetradecenoate (n-C14:1) → AMP + Diphosphate + Cis-tetradec-7-enoyl-[acyl-carrier protein] (n-C14:1)  (cytosol)
   Genes: k141_13_4
   MetaNetX MNXR95141

10. Fatty-acyl-ACP hydrolase (FA141ACPHi), EC 3.1.2.14
   H2O + Cis-tetradec-7-enoyl-[acyl-carrier protein] (n-C14:1) → Acyl carrier protein + H+ + Tetradecenoate (n-C14:1)  (cytosol)
   Genes: k141_12_221
   MetaNetX MNXR99093

11. Acyl-[acyl-carrier-protein] synthetase  (n-C16:1) (AACPS4)
   Acyl carrier protein + ATP + Hexadecenoate (n-C16:1) → AMP + Cis-hexadec-9-enoyl-[acyl-carrier protein] (n-C16:1) + Diphosphate  (cytosol)
   Genes: k141_13_4
   MetaNetX MNXR95143

12. Fatty-acyl-ACP hydrolase (FA161ACPHi), EC 3.1.2.14
   H2O + Cis-hexadec-9-enoyl-[acyl-carrier protein] (n-C16:1) → Acyl carrier protein + H+ + Hexadecenoate (n-C16:1)  (cytosol)
   Genes: k141_12_221
   MetaNetX MNXR99103

13. Acyl-[acyl-carrier-protein] synthetase  (n-C12:0) (AACPS7), EC 6.2.1.
   Acyl carrier protein + ATP + Dodecanoate (n-C12:0) → AMP + Dodecanoyl-ACP (n-C12:0ACP) + Diphosphate  (cytosol)
   Genes: k141_13_4
   MetaNetX MNXR95146

14. Fatty-acyl-ACP hydrolase (FA120ACPHi), EC 3.1.2.21
   Dodecanoyl-ACP (n-C12:0ACP) + H2O → Acyl carrier protein + Dodecanoate (n-C12:0) + H+  (cytosol)
   Genes: k141_12_221
   MetaNetX MNXR99087

15. Fatty-acid-CoA ligase (dodecanoate transport via vectoral Co-A coupling) (FACOAL120t2pp)
   ATP [cytosol] + CoA [cytosol] + Dodecanoate (n-C12:0) [periplasm] + H+ [periplasm] → AMP [cytosol] + Dodecanoyl-CoA (n-C12:0CoA) [cytosol] + H+ [cytosol] + Diphosphate [cytosol]
   Genes: k141_16_244 or k141_16_69
   MetaNetX MNXR99144

16. Fatty-acid-CoA thioesterase (dodecanoate) (FACOAE120), EC 3.1.2.2
   Dodecanoyl-CoA (n-C12:0CoA) + H2O → CoA + Dodecanoate (n-C12:0) + H+  (cytosol)
   Genes: k141_12_58
   MetaNetX MNXR99128

17. Fatty-acid-CoA ligase (tetradecanoate transport via vectoral Co-A coupling) (FACOAL140t2pp)
   ATP [cytosol] + CoA [cytosol] + H+ [periplasm] + Tetradecanoate (n-C14:0) [periplasm] → AMP [cytosol] + H+ [cytosol] + Diphosphate [cytosol] + Tetradecanoyl-CoA (n-C14:0CoA) [cytosol]
   Genes: k141_16_244 or k141_16_69
   MetaNetX MNXR99147

18. Fatty-acid-CoA thioesterase (tetradecanoate) (FACOAE140), EC 3.1.2.2
   H2O + Tetradecanoyl-CoA (n-C14:0CoA) → CoA + H+ + Tetradecanoate (n-C14:0)  (cytosol)
   Genes: k141_12_58
   MetaNetX MNXR99129

19. Fatty-acid-CoA ligase (tetradecenoate transport via vectoral Co-A coupling) (FACOAL141t2pp)
   ATP [cytosol] + CoA [cytosol] + H+ [periplasm] + Tetradecenoate (n-C14:1) [periplasm] → AMP [cytosol] + H+ [cytosol] + Diphosphate [cytosol] + Tetradecenoyl-CoA (n-C14:1CoA) [cytosol]
   Genes: k141_16_244 or k141_16_69
   MetaNetX MNXR99149

20. Fatty-acid-CoA thioesterase (tetradecenoate) (FACOAE141)
   H2O + Tetradecenoyl-CoA (n-C14:1CoA) → CoA + H+ + Tetradecenoate (n-C14:1)  (cytosol)
   Genes: k141_12_58
   MetaNetX MNXR99130

21. Fatty-acid-CoA ligase (hexadecanoate transport via vectoral Co-A coupling) (FACOAL160t2pp)
   ATP [cytosol] + CoA [cytosol] + H+ [periplasm] + Hexadecanoate (n-C16:0) [periplasm] → AMP [cytosol] + H+ [cytosol] + Palmitoyl-CoA (n-C16:0CoA) [cytosol] + Diphosphate [cytosol]
   Genes: k141_16_244 or k141_16_69
   Rhea 51716, 51717; MetaNetX MNXR99155

22. Fatty-acid-CoA thioesterase (hexadecanoate) (FACOAE160), EC 3.1.2.2, 3.1.2.22
   H2O + Palmitoyl-CoA (n-C16:0CoA) → CoA + H+ + Hexadecanoate (n-C16:0)  (cytosol)
   Genes: k141_12_58
   Rhea 16645, 16646; KEGG R01274; MetaNetX MNXR99131

23. Fatty-acid-CoA ligase (hexadecenoate transport via vectoral Co-A coupling) (FACOAL161t2pp)
   ATP [cytosol] + CoA [cytosol] + H+ [periplasm] + Hexadecenoate (n-C16:1) [periplasm] → AMP [cytosol] + H+ [cytosol] + Hexadecenoyl-CoA (n-C16:1CoA) [cytosol] + Diphosphate [cytosol]
   Genes: k141_16_244 or k141_16_69
   MetaNetX MNXR99158

24. Fatty-acid-CoA thioesterase (hexadecenoate) (FACOAE161)
   H2O + Hexadecenoyl-CoA (n-C16:1CoA) → CoA + H+ + Hexadecenoate (n-C16:1)  (cytosol)
   Genes: k141_12_58
   MetaNetX MNXR99132

25. Fatty-acid-CoA ligase (octadecanoate transport via vectoral Co-A coupling) (FACOAL180t2pp)
   ATP [cytosol] + CoA [cytosol] + H+ [periplasm] + Octadecanoate (n-C18:0) [periplasm] → AMP [cytosol] + H+ [cytosol] + Diphosphate [cytosol] + Stearoyl-CoA (n-C18:0CoA) [cytosol]
   Genes: k141_16_244 or k141_16_69
   Rhea 51720, 51721; MetaNetX MNXR99167

26. Fatty-acid-CoA thioesterase (octadecanoate) (FACOAE180), EC 3.1.2.2
   H2O + Stearoyl-CoA (n-C18:0CoA) → CoA + H+ + Octadecanoate (n-C18:0)  (cytosol)
   Genes: k141_12_58
   Rhea 30139, 30140; KEGG R08174; MetaNetX MNXR99133

27. Fatty-acid-CoA ligase (octadecenoate transport via vectoral Co-A coupling) (FACOAL181t2pp)
   ATP [cytosol] + CoA [cytosol] + H+ [periplasm] + Octadecenoate (n-C18:1) [periplasm] → AMP [cytosol] + H+ [cytosol] + Octadecenoyl-CoA (n-C18:1CoA) [cytosol] + Diphosphate [cytosol]
   Genes: k141_16_244 or k141_16_69
   MetaNetX MNXR99173

28. Fatty-acid-CoA thioesterase (octadecenoate) (FACOAE181)
   H2O + Octadecenoyl-CoA (n-C18:1CoA) → CoA + H+ + Octadecenoate (n-C18:1)  (cytosol)
   Genes: k141_12_58
   MetaNetX MNXR99134

29. Fatty-acid-CoA ligase (hexanoate transport via vectoral Co-A coupling) (FACOAL60t2pp)
   ATP [cytosol] + CoA [cytosol] + H+ [periplasm] + Hexanoate (n-C6:0) [periplasm] → AMP [cytosol] + H+ [cytosol] + Hexanoyl-CoA (n-C6:0CoA) [cytosol] + Diphosphate [cytosol]
   Genes: k141_16_244 or k141_16_69
   MetaNetX MNXR99204

30. Fatty-acid-CoA thioesterase (hexanoate) (FACOAE60)
   H2O + Hexanoyl-CoA (n-C6:0CoA) → CoA + H+ + Hexanoate (n-C6:0)  (cytosol)
   Genes: k141_12_58
   MetaNetX MNXR99139

31. Glucosamine-1-phosphate N-acetyltransferase (G1PACT), EC 2.3.1.157, 2.3.1.4
   Acetyl-CoA + D-Glucosamine 1-phosphate → N-Acetyl-D-glucosamine 1-phosphate + CoA + H+  (cytosol)
   Genes: k141_16_177
   MetaNetX MNXR99841

32. UDP-N-acetylglucosamine diphosphorylase (UAGDP), EC 2.7.7.23
   N-Acetyl-D-glucosamine 1-phosphate + H+ + UTP → Diphosphate + UDP-N-acetyl-D-glucosamine  (cytosol)
   Genes: k141_16_177
   MetaNetX MNXR105033

33. UDP-N-acetylglucosamine 1-carboxyvinyltransferase (UAGCVT), EC 2.5.1.7
   Phosphoenolpyruvate + UDP-N-acetyl-D-glucosamine → Phosphate + UDP-N-acetyl-3-O-(1-carboxyvinyl)-D-glucosamine  (cytosol)
   Genes: k141_12_292
   Rhea 18681, 18682; KEGG R00660; MetaNetX MNXR105032

34. UDP-N-acetylenolpyruvoylglucosamine reductase (UAPGR), EC 1.3.1.98
   H+ + NADPH + UDP-N-acetyl-3-O-(1-carboxyvinyl)-D-glucosamine → NADP+ + UDP-N-acetylmuramate  (cytosol)
   Genes: k141_12_182
   Rhea 12248, 12249; KEGG R03192; MetaNetX MNXR141027

35. UDP-N-acetylmuramoyl-L-alanine synthetase (UAMAS), EC 6.3.2.8
   L-Alanine + ATP + UDP-N-acetylmuramate → ADP + H+ + Phosphate + UDP-N-acetylmuramoyl-L-alanine  (cytosol)
   Genes: k141_11_78 or k141_15_58
   Rhea 23372, 23373; KEGG R03193; MetaNetX MNXR141024

36. UDP-N-acetylmuramoyl-L-alanyl-D-glutamate synthetase (UAMAGS), EC 6.3.2.9
   ATP + D-Glutamate + UDP-N-acetylmuramoyl-L-alanine → ADP + H+ + Phosphate + UDP-N-acetylmuramoyl-L-alanyl-D-glutamate  (cytosol)
   Genes: k141_11_81
   Rhea 16429, 16430; KEGG R02783; MetaNetX MNXR105038

37. UDP-N-acetylmuramoyl-L-alanyl-D-glutamyl-meso-2,6-diaminopimelate synthetase (UAAGDS), EC 6.3.2.13
   Meso-2,6-Diaminoheptanedioate + ATP + UDP-N-acetylmuramoyl-L-alanyl-D-glutamate → ADP + H+ + Phosphate + UDP-N-acetylmuramoyl-L-alanyl-D-gamma-glutamyl-meso-2,6-diaminopimelate  (cytosol)
   Genes: k141_11_63 or k141_11_81 or k141_11_83
   MetaNetX MNXR105013

38. UTP-glucose-1-phosphate uridylyltransferase (irreversible) (GALUi), EC 2.7.7.64, 2.7.7.9
   D-Glucose 1-phosphate + H+ + UTP → Diphosphate + UDPglucose  (cytosol)
   Genes: k141_16_108
   Rhea 19889, 19890; KEGG R00289; MetaNetX MNXR143121

39. Glutamine-fructose-6-phosphate transaminase (GF6PTA), EC 2.6.1.16
   D-Fructose 6-phosphate + L-Glutamine → D-Glucosamine 6-phosphate + L-Glutamate  (cytosol)
   Genes: k141_12_5
   MetaNetX MNXR100107

40. Phosphoglucosamine mutase (PGAMT), EC 5.4.2.10
   D-Glucosamine 1-phosphate ⇌ D-Glucosamine 6-phosphate  (cytosol)
   Genes: k141_17_3
   Rhea 23424, 23425; KEGG R02060; MetaNetX MNXR102526

41. Glutamate racemase (GLUR), EC 5.1.1.3
   D-Glutamate ⇌ L-Glutamate  (cytosol)
   Genes: k141_11_160
   Rhea 12813, 12814; KEGG R00260; MetaNetX MNXR100288

42. Myo-inositol 1-phosphatase (MI1PP), EC 3.1.3.25
   H2O + 1D-myo-Inositol 1-phosphate → Myo-Inositol + Phosphate  (cytosol)
   Genes: k141_16_453
   Rhea 27670, 27671; KEGG R01185; MetaNetX MNXR101570

43. Undecaprenyl-diphosphatase (UDCPDP)
   H2O + Undecaprenyl diphosphate → H+ + Phosphate + Undecaprenyl phosphate  (cytosol)
   Genes: k141_16_119
   Rhea 17069, 17070; MetaNetX MNXR105042

44. Undecaprenyl-diphosphatase (periplasm) (UDCPDPex)
   H2O + Undecaprenyl diphosphate → H+ + Phosphate + Undecaprenyl phosphate  (extracellular space)
   Genes: k141_16_119
   Rhea 17069, 17070; MetaNetX MNXR105042

45. GDP-mannose phyrophosphatase (GDPMNP), EC 3.6.1.-, 3.6.1.21
   GDP-D-mannose + H2O → GMP + 2 H+ + D-Mannose 1-phosphate  (cytosol)
   Rhea 27978, 27979; KEGG R00881; MetaNetX MNXR100092

46. Mannose-1-phosphate guanylyltransferase (GDP) (MAN1PT2), EC 2.7.7.22
   GDP + H+ + D-Mannose 1-phosphate → GDP-D-mannose + Phosphate  (cytosol)
   Genes: k141_16_252
   Rhea 12905, 12906; KEGG R00883; MetaNetX MNXR101376